KBase model GCF_000208385.1: Purine metabolism
Organism: Parasphaerochaeta coccoides DSM 17374
47 reactions and 28 genes.
The model file names no subsystems; reactions are grouped by the subsystem or pathway that their identifiers have in BiGG, VMH, KEGG or MetaCyc, so a group may be only a fragment of its pathway.

1. ATP:AMP phosphotransferase (rxn00097_c0), EC 2.7.4.3
   ATP + AMP + H+ <=> 2 ADP  (cytosol)
   Genes: SPICO_RS03715

2. 1-(5-Phospho-D-ribosyl)-5-amino-4-imidazolecarboxylate carboxy-lyase (rxn02938_c0), EC 4.1.1.21
   H+ + 5'-Phosphoribosyl-4-carboxy-5-aminoimidazole => CO2 + AIR  (cytosol)
   Genes: SPICO_RS04440 or SPICO_RS04440

3. 2-(Formamido)-N1-(5-phosphoribosyl)acetamidine cyclo-ligase (ADP-forming) (rxn02937_c0), EC 6.3.3.1
   ATP + 5'-Phosphoribosylformylglycinamidine <=> ADP + Phosphate + H+ + AIR  (cytosol)
   Genes: SPICO_RS04425

4. 2'-Deoxyguanosine 5'-monophosphate phosphohydrolase (rxn01445_c0), EC 3.1.3.5
   H2O + dGMP => Phosphate + Deoxyguanosine  (cytosol)
   Genes: SPICO_RS04975

5. dGTP triphosphohydrolase (rxn01352_c0), EC 3.1.5.1
   H2O + dGTP <=> Deoxyguanosine + Triphosphate  (cytosol)
   Genes: SPICO_RS02050 and SPICO_RS03485

6. Deoxyguanosine:orthophosphate ribosyltransferase (rxn01446_c0), EC 2.4.2.1, 2.4.2.4
   Phosphate + Deoxyguanosine <=> Guanine + deoxyribose-1-phosphate  (cytosol)
   Genes: SPICO_RS05690 and SPICO_RS00325

7. guanosine:phosphate alpha-D-ribosyltransferase (rxn01548_c0), EC 2.4.2.1, 2.4.2.15
   Phosphate + Guanosine <=> Guanine + Ribose 1-phosphate  (cytosol)
   Genes: SPICO_RS05690 and SPICO_RS00325

8. GMP:diphosphate 5-phospho-alpha-D-ribosyltransferase (rxn00915_c0), EC 2.4.2.22, 2.4.2.7, 2.4.2.8
   PRPP + Guanine => PPi + H+ + GMP  (cytosol)
   Genes: SPICO_RS02420 and SPICO_RS06625

9. Guanosine 5'-monophosphate phosphohydrolase (rxn00913_c0), EC 3.1.3.5
   H2O + GMP => Phosphate + Guanosine  (cytosol)
   Genes: SPICO_RS04975

10. Guanosine ribohydrolase (rxn01226_c0), EC 3.2.2.1, 3.2.2.8
   H2O + Guanosine <=> D-Ribose + Guanine  (cytosol)
   Genes: SPICO_RS05680

11. Adenosine ribohydrolase (rxn00927_c0), EC 3.2.2.1, 3.2.2.7, 3.2.2.8
   H2O + Adenosine <=> D-Ribose + Adenine  (cytosol)
   Genes: SPICO_RS05680

12. Xanthosine ribohydrolase (rxn01545_c0), EC 3.2.2.1, 3.2.2.8
   H2O + Xanthosine <=> D-Ribose + XAN  (cytosol)
   Genes: SPICO_RS05680

13. Inosine ribohydrolase (rxn01299_c0), EC 3.2.2.1, 3.2.2.2, 3.2.2.8
   H2O + Inosine <=> D-Ribose + HYXN  (cytosol)
   Genes: SPICO_RS05680

14. IMP:diphosphate phospho-D-ribosyltransferase (rxn00836_c0), EC 2.4.2.8
   PRPP + HYXN => PPi + H+ + IMP  (cytosol)
   Genes: SPICO_RS02420 and SPICO_RS06625

15. IMP:L-aspartate ligase (GDP-forming) (rxn00838_c0), EC 6.3.4.4
   GTP + L-Aspartate + IMP => Phosphate + GDP + 2 H+ + Adenylosuccinate  (cytosol)
   Genes: SPICO_RS06635

16. N6-(1,2-dicarboxyethyl)AMP AMP-lyase (fumarate-forming) (rxn00800_c0), EC 4.3.2.2
   Adenylosuccinate <=> AMP + Fumarate  (cytosol)
   Genes: SPICO_RS06650

17. 1-(5'-Phosphoribosyl)-5-amino-4-(N-succinocarboxamide)-imidazole AMP-lyase (rxn03136_c0), EC 4.3.2.2
   SAICAR <=> H+ + Fumarate + AICAR  (cytosol)
   Genes: SPICO_RS06650

18. 10-Formyltetrahydrofolate:5'-phosphoribosyl-5-amino-4-imidazolecarboxamide formyltransferase (rxn03137_c0), EC 2.1.2.3
   10-Formyltetrahydrofolate + AICAR <=> Tetrahydrofolate + FAICAR  (cytosol)
   Genes: SPICO_RS09005

19. IMP 1,2-hydrolase (decyclizing) (rxn00832_c0), EC 2.1.2.3, 3.5.4.10
   H2O + IMP <=> FAICAR  (cytosol)
   Genes: SPICO_RS09005

20. Inosine 5'-monophosphate phosphohydrolase (rxn00831_c0), EC 3.1.3.5, 3.1.3.99
   H2O + IMP => Phosphate + Inosine  (cytosol)
   Genes: SPICO_RS04975

21. inosine:phosphate alpha-D-ribosyltransferase (rxn01358_c0), EC 2.4.2.1, 2.4.2.15
   Phosphate + Inosine <=> HYXN + Ribose 1-phosphate  (cytosol)
   Genes: SPICO_RS05690 and SPICO_RS00325

22. Deoxyinosine:orthophosphate ribosyltransferase (rxn01985_c0), EC 2.4.2.1, 2.4.2.4
   Phosphate + Deoxyinosine <=> HYXN + deoxyribose-1-phosphate  (cytosol)
   Genes: SPICO_RS05690 and SPICO_RS00325

23. Deoxyadenosine:orthophosphate ribosyltransferase (rxn01859_c0), EC 2.4.2.1
   Phosphate + Deoxyadenosine <=> Adenine + deoxyribose-1-phosphate  (cytosol)
   Genes: SPICO_RS05690 and SPICO_RS00325

24. AMP:diphosphate phospho-D-ribosyltransferase (rxn00139_c0), EC 2.4.2.7, 2.4.2.8
   PRPP + Adenine => PPi + AMP + H+  (cytosol)
   Genes: SPICO_RS03180

25. Adenosine:phosphate alpha-D-ribosyltransferase (rxn01138_c0), EC 2.4.2.1
   Phosphate + Adenosine <=> Adenine + Ribose 1-phosphate  (cytosol)
   Genes: SPICO_RS05690 and SPICO_RS00325

26. Xanthosine:orthophosphate ribosyltransferase (rxn01649_c0), EC 2.4.2.-, 2.4.2.1
   Phosphate + Xanthosine <=> XAN + Ribose 1-phosphate  (cytosol)
   Genes: SPICO_RS05690 and SPICO_RS00325

27. XMP:pyrophosphate phosphoribosyltransferase (rxn01544_c0), EC 2.4.2.22, 2.4.2.8
   PRPP + XAN => PPi + H+ + XMP  (cytosol)
   Genes: SPICO_RS02420 and SPICO_RS06625

28. Xanthosine-5'-phosphate:L-glutamine amido-ligase (AMP-forming) (rxn00917_c0), EC 6.3.5.2
   H2O + ATP + L-Glutamine + XMP => PPi + AMP + L-Glutamate + 3 H+ + GMP  (cytosol)
   Genes: SPICO_RS06780

29. Xanthosine 5'-phosphate phosphohydrolase (rxn01961_c0), EC 3.1.3.5
   H2O + XMP => Phosphate + Xanthosine  (cytosol)
   Genes: SPICO_RS04975

30. IMP:NAD+ oxidoreductase (rxn00834_c0), EC 1.1.1.205
   H2O + NAD + IMP <=> NADH + H+ + XMP  (cytosol)
   Genes: SPICO_RS02255

31. 2'-Deoxyguanosine 5'-triphosphate:oxydized-thioredoxin 2'-oxidoreductase (rxn05234_c0), EC 1.17.4.2
   GTP + trdrd <=> H2O + dGTP + trdox  (cytosol)
   Genes: SPICO_RS04365

32. rxn04457 (rxn04457_c0)
   5-Hydroxy-2-oxo-4-ureido-2,5-dihydro-1H-imidazole-5-carboxylate => CO2 + (R)-Allantoin  (cytosol)

33. 5-phosphoribosylamine:diphosphate phospho-alpha-D-ribosyltransferase (glutamate-amidating) (rxn00790_c0), EC 2.4.2.14
   H2O + L-Glutamine + PRPP => PPi + L-Glutamate + H+ + 5-Phosphoribosylamine  (cytosol)
   Genes: SPICO_RS04445

34. 5-Phospho-D-ribosylamine:glycine ligase (ADP-forming) (rxn02895_c0), EC 6.3.4.13
   ATP + Glycine + 5-Phosphoribosylamine => ADP + Phosphate + H+ + GAR  (cytosol)
   Genes: SPICO_RS06375

35. 10-Formyltetrahydrofolate:5'-phosphoribosylglycinamide formyltransferase (rxn03004_c0), EC 2.1.2.2
   10-Formyltetrahydrofolate + GAR => H+ + Tetrahydrofolate + N-Formyl-GAR  (cytosol)

36. 5'-Phosphoribosylformylglycinamide:L-glutamine amido-ligase (ADP-forming) (rxn03084_c0), EC 6.3.5.3
   H2O + ATP + L-Glutamine + N-Formyl-GAR => ADP + Phosphate + L-Glutamate + H+ + 5'-Phosphoribosylformylglycinamidine  (cytosol)
   Genes: SPICO_RS04430 and SPICO_RS04420

37. Adenosine 5'-monophosphate phosphohydrolase (rxn00132_c0), EC 3.1.3.5
   H2O + AMP => Phosphate + Adenosine  (cytosol)
   Genes: SPICO_RS04975

38. Adenosine aminohydrolase (rxn01137_c0), EC 3.5.4.4
   H2O + H+ + Adenosine => NH3 + Inosine  (cytosol)
   Genes: SPICO_RS00580

39. 1-(5-Phosphoribosyl)-5-amino-4-carboxyimidazole:L-aspartate ligase (ADP-forming) (rxn03147_c0), EC 6.3.2.6
   ATP + L-Aspartate + 5'-Phosphoribosyl-4-carboxy-5-aminoimidazole => ADP + Phosphate + H+ + SAICAR  (cytosol)
   Genes: SPICO_RS04435

40. 2'-Deoxyadenosine 5'-diphosphate:oxidized-thioredoxin 2'-oxidoreductase (rxn05231_c0), EC 1.17.4.1
   ADP + trdrd => H2O + dADP + trdox  (cytosol)
   Genes: SPICO_RS08995 or SPICO_RS09000

41. ATP:dAMP phosphotransferase (rxn01127_c0), EC 2.7.4.11, 2.7.4.3
   ATP + H+ + dAMP <=> ADP + dADP  (cytosol)
   Genes: SPICO_RS03715

42. ATP:GTP 3'-diphosphotransferase (rxn00303_c0), EC 2.7.6.5
   ATP + GTP <=> AMP + 2 H+ + Guanosine 5'-triphosphate,3'-diphosphate  (cytosol)
   Genes: SPICO_RS05515

43. ATP diphosphate-lyase (cyclizing; 3',5'-cyclic-AMP-forming) (rxn00065_c0), EC 4.6.1.1
   ATP => PPi + H+ + cAMP  (cytosol)
   Genes: SPICO_RS03740 or SPICO_RS03740

44. 2'-Deoxyadenosine 5'-monophosphate phosphohydrolase (rxn01507_c0), EC 3.1.3.5
   H2O + dAMP => Phosphate + Deoxyadenosine  (cytosol)
   Genes: SPICO_RS04975

45. Deoxyadenosine aminohydrolase (rxn01858_c0), EC 3.5.4.4
   H2O + H+ + Deoxyadenosine => NH3 + Deoxyinosine  (cytosol)
   Genes: SPICO_RS00580

46. 2'-Deoxyguanosine 5'-diphosphate:oxidized-thioredoxin 2'-oxidoreductase (rxn05233_c0), EC 1.17.4.1
   GDP + trdrd => H2O + dGDP + trdox  (cytosol)
   Genes: SPICO_RS08995 or SPICO_RS09000

47. 2'-Deoxyadenosine 5'-triphosphate:oxydized-thioredoxin 2'-oxidoreductase (rxn05232_c0), EC 1.17.4.2
   ATP + trdrd => H2O + dATP + trdox  (cytosol)
   Genes: SPICO_RS04365